Glutathione metabolism in Enterococcus mundtii crl1656
Subsystem of AGORA2 Enterococcus mundtii crl1656, a genome-scale metabolic model of Enterococcus mundtii crl1656, version 2.01. It holds 4 reactions and 5 genes.

1. Alanyl Aminopeptidase (Cys-Gly) (AMPTASECG), EC 3.4.11.1, 3.4.11.2, 3.4.11.23, 3.4.13.-, 3.4.13.18
   L-cysteinylglycine + H2O → L-cysteine + Glycine  (cytosol)
   Genes: IOW_RS0102035 or IOW_RS0111020 or IOW_RS0104045

2. Gamma-Glutamylcysteine Synthetase (GLUCYS), EC 6.3.2.2
   ATP + L-cysteine + L-glutamate → ADP + gamma-L-Glutamyl-L-cysteine + H+ + phosphate  (cytosol)
   Genes: IOW_RS0112980

3. Glutathione Synthetase (GTHS), EC 6.3.2.3
   ATP + gamma-L-Glutamyl-L-cysteine + Glycine → ADP + Reduced glutathione + H+ + phosphate  (cytosol)
   Genes: IOW_RS0112980

4. glutathione disulfide reductase (GTHRD), EC 1.8.1.7
   2 Reduced glutathione + NADP+ ⇌ Oxidized glutathione + H+ + NADPH  (cytosol)
   Genes: IOW_RS0107145

Genes: IOW_RS0102035, IOW_RS0111020, IOW_RS0104045, IOW_RS0112980, IOW_RS0107145